Pathway: Glycerolipid metabolism - Burkholderia pseudomallei NAU35A-3
KEGG pathway bpsa00561
Organism: Burkholderia pseudomallei NAU35A-3 (Prokaryotes > Bacteria > Betaproteobacteria > Burkholderia)
Derived from the reference map by orthology, which does not show that the pathway is active here.
Class: Metabolism > Lipid metabolism

Acylglycerol degradation (module M00098, complete in this genome)
(1) Triacylglycerol => 1,2-Diacyl-sn-glycerol. Triacylglycerol + H2O <=> 1,2-Diacyl-sn-glycerol + Fatty acid (R02250, EC 3.1.1.3). Catalysed by triacylglycerol lipase: lip (BBU_3667), lipA (BBU_4281).
(2) 1,2-Diacyl-sn-glycerol => 1-Acylglycerol. 1,2-Diacyl-sn-glycerol + H2O <=> 1-Acylglycerol + Fatty acid (R02687, EC 3.1.1.3). Catalysed by triacylglycerol lipase: lip, lipA.
(3) 1-Acylglycerol => Glycerol. 1-Acylglycerol + H2O <=> Glycerol + Fatty acid (R01351, EC 3.1.1.23). Catalysed by acylglycerol lipase: BBU_3050.

Further reactions
* 1-Acyl-sn-glycerol 3-phosphate => Phosphatidate. Phosphatidate + CoA <=> 1-Acyl-sn-glycerol 3-phosphate + Acyl-CoA (R02241, EC 2.3.1.51). Catalysed by 1-acyl-sn-glycerol-3-phosphate acyltransferase: BBU_1486, BBU_2876.
* Glycerol => sn-Glycerol 3-phosphate. ATP + Glycerol <=> ADP + sn-Glycerol 3-phosphate (R00847, EC 2.7.1.30). Catalysed by glycerol kinase: glpK (BBU_1464).
* Acyl phosphate + sn-Glycerol 3-phosphate => 1-Acyl-sn-glycerol 3-phosphate. Acyl phosphate + sn-Glycerol 3-phosphate <=> 1-Acyl-sn-glycerol 3-phosphate + Orthophosphate (R12241, EC 2.3.1.275). Catalysed by acyl phosphate:glycerol-3-phosphate acyltransferase: plsY (BBU_1314).
* 1,2-Diacyl-sn-glycerol => Phosphatidate. ATP + 1,2-Diacyl-sn-glycerol <=> ADP + Phosphatidate (R02240, EC 2.7.1.107). Catalysed by diacylglycerol kinase (ATP): BBU_1016.
* Digalactosyl-diacylglycerol => 1,2-Diacyl-3-beta-D-galactosyl-sn-glycerol. Digalactosyl-diacylglycerol + H2O <=> 1,2-Diacyl-3-beta-D-galactosyl-sn-glycerol + D-Galactose (R04470, EC 3.2.1.22). Catalysed by alpha-galactosidase: BBU_3928.
* 1,2-Diacyl-sn-glycerol => 1,2-Diacyl-3-alpha-D-glucosyl-sn-glycerol. UDP-glucose + 1,2-Diacyl-sn-glycerol <=> UDP + 1,2-Diacyl-3-alpha-D-glucosyl-sn-glycerol (R10850, EC 2.4.1.337). Catalysed by 1,2-diacylglycerol 3-alpha-glucosyltransferase/glucuronosyltransferase: BBU_1015.
* Glycerone => Glycerone phosphate. Phosphoenolpyruvate + Glycerone <=> Pyruvate + Glycerone phosphate (R01012, EC 2.7.1.121). Catalysed by phosphoenolpyruvate---glycerone phosphotransferase subunit DhaK: BBU_5865; phosphoenolpyruvate---glycerone phosphotransferase subunit DhaL: dhaL (BBU_5864).
* D-Glyceraldehyde <=> D-Glycerate. D-Glyceraldehyde + NAD+ + H2O <=> D-Glycerate + NADH + H+ (R01752, EC 1.2.1.3). Catalysed by aldehyde dehydrogenase (NAD+): BBU_1160, BBU_248.
* D-Glycerate => 2-Phospho-D-glycerate. D-Glycerate + ATP <=> 2-Phospho-D-glycerate + ADP (R08572, EC 2.7.1.165). Catalysed by glycerate 2-kinase: BBU_3447, BBU_94.
* Glycerol <=> D-Glyceraldehyde. Glycerol + NADP+ <=> D-Glyceraldehyde + NADPH + H+ (R01041, EC 1.1.1.2). Catalysed by alcohol dehydrogenase (NADP+): BBU_1952.
* Acyl-[acyl-carrier protein] => Acyl phosphate. Acyl-[acyl-carrier protein] + Orthophosphate <=> Acyl phosphate + Acyl-carrier protein (R12240, EC 2.3.1.274). Catalysed by phosphate acyltransferase: plsX (BBU_3115).

Modules complete in this genome
* Acylglycerol degradation (M00098)
